Fatty acid biosynthesis in Saccharomyces cerevisiae
Subsystem of Saccharomyces cerevisiae-O-971.6734299392424 (SandraCastilloPriego/CarveFungi), a genome-scale metabolic model of Saccharomyces cerevisiae. It holds 19 reactions and 4 genes.
The model file names no subsystems; reactions are grouped by the subsystem or pathway that their identifiers have in BiGG, VMH, KEGG or MetaCyc, so a group may be only a fragment of its pathway.

1. 3-oxoacyl-[acyl-carrier-protein] reductase (1.1.1.100) (UF00038_C), EC 2.3.1.85, 2.3.1.86
   3-oxo-octanoyl-[acp] + NADPH(4-) + H+ -> (R)-3-hydroxy-octanoyl-[acp] + NADP(3-)  (cytosol)
   Genes: NP_012739.1 or NP_012868.1

2. acetyl-CoA:carbon-dioxide ligase (ADP-forming) (6.4.1.2) (UF02388_C), EC 6.3.4.14
   acetyl-CoA(4-) + ATP(4-) + hydrogencarbonate -> ADP(3-) + H+ + malonyl-CoA(5-) + hydrogenphosphate  (cytosol)
   Genes: NP_014413.1

3. Malonyl-CoA:[acyl-carrier-protein] S-malonyltransferase (2.3.1.39|2.3.1.85|2.3.1.86|2.3.1.-) (UF01013_C)
   holo-[acp] + malonyl-CoA(5-) <-> coenzyme A(4-) + malonyl-[acp]  (cytosol)
   Genes: NP_012739.1 or NP_014864.4

4. [acyl-carrier-protein] S-acetyltransferase (2.3.1.38) (UF00995_C), EC 2.3.1.85, 2.3.1.86, 2.3.1.-
   holo-[acp] + acetyl-CoA(4-) <-> acetyl-[acp] + coenzyme A(4-) + H+  (cytosol)
   Genes: NP_012739.1

5. fatty-acyl-CoA synthase (2.3.1.41|2.3.1.85|2.3.1.86|2.3.1.179|2.3.1.-) (UF01051_C)
   acetyl-[acp] + H+ + malonyl-[acp] -> holo-[acp] + acetoacetyl-[acp] + carbon dioxide  (cytosol)
   Genes: NP_012739.1

6. [acyl-carrier-protein] S-acyltransferase (3.1.38|2.3.1.85|2.3.1.86|2.3.1.-) (UF00997_C), EC 2.3.1.38
   butyryl-[acp] + coenzyme A(4-) <-> holo-[acp] + butyryl-CoA(4-)  (cytosol)
   Genes: NP_012739.1

7. [acyl-carrier-protein] S-acyltransferase (2.3.1.38|2.3.1.39) (UF00999_C), EC 2.3.1.85, 2.3.1.86, 2.3.1.-
   decanoyl-[acp] + coenzyme A(4-) <-> holo-[acp] + decanoyl-CoA  (cytosol)
   Genes: NP_012739.1

8. [acyl-carrier-protein] S-acyltransferase (2.3.1.38|2.3.1.39) (UF01001_C), EC 2.3.1.85, 2.3.1.86, 2.3.1.-
   dodecanoyl-[acp] + coenzyme A(4-) <-> holo-[acp] + dodecanoyl-CoA  (cytosol)
   Genes: NP_012739.1

9. [acyl-carrier-protein] S-acyltransferase (2.3.1.38|2.3.1.39) (UF01003_C), EC 2.3.1.85, 2.3.1.86, 2.3.1.-
   palmitoyl-[acp] + coenzyme A(4-) <-> holo-[acp] + palmitoyl-CoA(4-)  (cytosol)
   Genes: NP_012739.1

10. [acyl-carrier-protein] S-acyltransferase (2.3.1.38|2.3.1.39) (UF01005_C), EC 2.3.1.85, 2.3.1.86, 2.3.1.-
   hexanoyl-[acp] + coenzyme A(4-) <-> holo-[acp] + hexanoyl-CoA(4-)  (cytosol)
   Genes: NP_012739.1

11. [acyl-carrier-protein] S-acyltransferase (2.3.1.38|2.3.1.39) (UF01007_C), EC 2.3.1.85, 2.3.1.86, 2.3.1.-
   octanoyl-[acp] + coenzyme A(4-) <-> holo-[acp] + octanoyl-CoA(4-)  (cytosol)
   Genes: NP_012739.1

12. [acyl-carrier-protein] S-acyltransferase (2.3.1.38|2.3.1.39) (UF01011_C), EC 2.3.1.85, 2.3.1.86, 2.3.1.-
   tetradecanoyl-[acp] + coenzyme A(4-) <-> holo-[acp] + myristoyl-CoA(4-)  (cytosol)
   Genes: NP_012739.1

13. 3-oxoacyl-[acyl-carrier-protein] reductase (1.1.1.100) (UF00042_C), EC 2.3.1.85, 2.3.1.86
   acetoacetyl-[acp] + NADPH(4-) -> (R)-3-hydroxy-butanoyl-[acp] + NADP(3-)  (cytosol)
   Genes: NP_012739.1 or NP_012868.1

14. Decanoyl-[acyl-carrier protein]:malonyl-[acyl-carrier-protein] C-acyltransferase (decarboxylating) (2.3.1.41) (UF01018_C), EC 2.3.1.85, 2.3.1.86, 2.3.1.179, 2.3.1.-
   decanoyl-[acp] + malonyl-[acp] -> 3-oxo-dodecanoyl-[acp] + holo-[acp] + carbon dioxide + H+  (cytosol)
   Genes: NP_012739.1

15. 3-oxoacyl-[acyl-carrier-protein] reductase (1.1.1.100) (UF00028_C), EC 2.3.1.85, 2.3.1.86
   3-oxo-dodecanoyl-[acp] + NADPH(4-) -> (R)-3-hydroxy-dodecanoyl-[acp] + 2 H+ + NADP(3-)  (cytosol)
   Genes: NP_012739.1 or NP_012868.1

16. enoyl-CoA hydratase (4.2.1.-|2.3.1.-) (UF01998_C)
   (R)-3-hydroxy-dodecanoyl-[acp] + 2 H+ -> water + (2E)-dodecenoyl-[acp]  (cytosol)

17. Tetradecanoyl-[acyl-carrier protein]:malonyl-[acyl-carrier-protein] C-acyltransferase (decarboxylating) (2.3.1.86) (UF01053_C), EC 2.3.1.41, 2.3.1.85, 2.3.1.179, 2.3.1.-
   tetradecanoyl-[acp] + malonyl-[acp] + H+ -> 3-oxo-hexadecanoyl-[acp] + holo-[acp] + carbon dioxide  (cytosol)
   Genes: NP_012739.1

18. 3-oxoacyl-[acyl-carrier-protein] reductase (1.1.1.100) (UF00031_C), EC 2.3.1.85, 2.3.1.86
   3-oxo-hexadecanoyl-[acp] + NADPH(4-) -> (R)-3-hydroxy-palmitoyl-[acp] + 3 H+ + NADP(3-)  (cytosol)
   Genes: NP_012739.1 or NP_012868.1

19. enoyl-CoA hydratase (4.2.1.-|2.3.1.-) (UF02001_C)
   (R)-3-hydroxy-palmitoyl-[acp] + 2 H+ -> water + (2E)-hexadecenoyl-[acp]  (cytosol)

Genes: NP_012739.1, NP_012868.1, NP_014864.4, NP_014413.1